SRR9219868.asm1 (Gibbons-Lab/2021_microbiome_course_data): Glycine, serine and threonine metabolism
Organism: an organism or community that the file does not name
7 reactions and 15 genes.
The model file names no subsystems; reactions are grouped by the subsystem or pathway that their identifiers have in BiGG, VMH, KEGG or MetaCyc, so a group may be only a fragment of its pathway.

1. CHOLD3
   Choline + NADP+ -> Betaine aldehyde + H+ + NADPH  (cytosol)
   Genes: k141_142_47 or k141_228_11

2. Betaine-aldehyde dehydrogenase, EC 1.2.1.8
   Betaine aldehyde + H2O + NAD+ -> Glycine betaine + 2 H+ + NADH  (cytosol)
   Genes: k141_222_16 or k141_264_51 or k141_4_33 or k141_86_54

3. DABAAT, EC 2.6.1.76
   L-2,4-Diaminobutanoate + 2-Oxoglutarate + H+ -> L-Aspartate 4-semialdehyde + L-Glutamate  (cytosol)
   Genes: k141_64_6

4. Glycine-cleavage complex, EC 1.4.4.2
   Glycine + H+ + Lipoylprotein S2X -> S Aminomethyldihydrolipoylprotein CH6NS2X + CO2  (cytosol)
   Genes: k141_101_23 or (k141_101_21 and k141_101_23) or (k141_101_22 and k141_101_23) or (k141_101_22 and k141_101_23 and k141_267_21)

5. 2-Oxobutanoate dehydrogenase, cytosolic
   2-Oxobutanoate + CoA + NAD+ -> CO2 + NADH + Propanoyl-CoA  (cytosol)
   Genes: (k141_198_3 and k141_267_22) or (k141_267_21 and k141_267_22)

6. Serine racemase, EC 5.1.1.10, 5.1.1.18
   L-Serine <-> D-Serine  (cytosol)
   Genes: k141_71_20

7. L-serine ammonia-lyase, EC 4.3.1.15, 4.3.1.17, 4.3.1.19
   L-Serine -> H+ + Ammonia + Pyruvate  (cytosol)
   Genes: k141_110_8

Genes: k141_222_16, k141_264_51, k141_4_33, k141_86_54, k141_142_47, k141_228_11, k141_64_6, k141_101_23, k141_101_21, k141_101_22, k141_267_21, k141_198_3, k141_267_22, k141_71_20, k141_110_8